# Glycine, serine and threonine metabolism - Rhodopseudomonas palustris HaA2
KEGG pathway rpb00260
Organism: Rhodopseudomonas palustris HaA2 (Prokaryotes > Bacteria > Alphaproteobacteria > Rhodopseudomonas)
Genes are placed on KEGG's reference pathway by orthology. The organism may not use every step.
Class: Metabolism > Amino acid metabolism

[Threonine biosynthesis, aspartate => homoserine => threonine (module M00018, complete in this genome)]
1) L-Aspartate => 4-Phospho-L-aspartate. ATP + L-Aspartate <=> ADP + 4-Phospho-L-aspartate (R00480, EC 2.7.2.4). Catalysed by aspartate kinase: RPB_0077.
2) 4-Phospho-L-aspartate => L-Aspartate 4-semialdehyde. L-Aspartate 4-semialdehyde + Orthophosphate + NADP+ <=> 4-Phospho-L-aspartate + NADPH + H+ (R02291, EC 1.2.1.11). Catalysed by aspartate-semialdehyde dehydrogenase: RPB_0338.
3) L-Aspartate 4-semialdehyde <=> L-Homoserine. L-Homoserine + NAD+ <=> L-Aspartate 4-semialdehyde + NADH + H+ (R01773, EC 1.1.1.3). Catalysed by homoserine dehydrogenase: RPB_2966. Alternatively: L-Homoserine + NADP+ <=> L-Aspartate 4-semialdehyde + NADPH + H+ (R01775, EC 1.1.1.3). Catalysed by homoserine dehydrogenase: RPB_2966.
4) L-Homoserine => O-Phospho-L-homoserine. ATP + L-Homoserine <=> ADP + O-Phospho-L-homoserine (R01771, EC 2.7.1.39). Catalysed by homoserine kinase type II: RPB_1341.
5) O-Phospho-L-homoserine => L-Threonine. O-Phospho-L-homoserine + H2O <=> L-Threonine + Orthophosphate (R01466, EC 4.2.3.1). Catalysed by threonine synthase: RPB_4420, RPB_4578.

[Serine biosynthesis, glycerate-3P => serine (module M00020, complete in this genome)]
1) 3-Phospho-D-glycerate <=> 3-Phosphonooxypyruvate. 3-Phospho-D-glycerate + NAD+ <=> 3-Phosphonooxypyruvate + NADH + H+ (R01513, EC 1.1.1.95). Catalysed by D-3-phosphoglycerate dehydrogenase / 2-oxoglutarate reductase: RPB_1315, RPB_4226.
2) 3-Phosphonooxypyruvate <=> O-Phospho-L-serine. O-Phospho-L-serine + 2-Oxoglutarate <=> 3-Phosphonooxypyruvate + L-Glutamate (R04173, EC 2.6.1.52). Catalysed by phosphoserine aminotransferase: RPB_1314.
3) O-Phospho-L-serine => L-Serine. O-Phospho-L-serine + H2O <=> L-Serine + Orthophosphate (R00582, EC 3.1.3.3). Catalysed by phosphoserine phosphatase: RPB_3347.

[Glycine cleavage system (module M00621, complete in this genome)]
1) Glycine + Lipoylprotein <=> [Protein]-S8-aminomethyldihydrolipoyllysine + CO2 (R03425, EC 1.4.4.2). Catalysed by glycine cleavage system P protein (glycine dehydrogenase): RPB_3740.
2) [Protein]-S8-aminomethyldihydrolipoyllysine + Tetrahydrofolate <=> Dihydrolipoylprotein + 5,10-Methylenetetrahydrofolate + Ammonia (R04125, EC 2.1.2.10). Catalysed by glycine cleavage system T protein (aminomethyltransferase): RPB_3738.
3) Dihydrolipoylprotein => Lipoylprotein. Dihydrolipoylprotein + NAD+ <=> Lipoylprotein + NADH + H+ (R03815, EC 1.8.1.4). Catalysed by dihydrolipoyl dehydrogenase: RPB_0274, RPB_2766.
4) From the substrate of step 2: Glycine + Tetrahydrofolate => Ammonia + 5,10-Methylenetetrahydrofolate. Glycine + Tetrahydrofolate + NAD+ <=> 5,10-Methylenetetrahydrofolate + Ammonia + CO2 + NADH + H+ (R01221, EC 1.4.1.27). Catalysed by glycine cleavage system P protein (glycine dehydrogenase): RPB_3740; dihydrolipoyl dehydrogenase: RPB_0274, RPB_2766; glycine cleavage system T protein (aminomethyltransferase): RPB_3738; glycine cleavage system H protein: RPB_3739.

[Further reactions]
Glycine <=> L-Serine. 5,10-Methylenetetrahydrofolate + Glycine + H2O <=> Tetrahydrofolate + L-Serine (R00945, EC 2.1.2.1). Catalysed by glycine hydroxymethyltransferase: RPB_2634.
L-Serine => Pyruvate. L-Serine <=> Pyruvate + Ammonia (R00220, EC 4.3.1.19). Catalysed by threonine dehydratase: RPB_1623.
L-Threonine <=> Glycine. L-Threonine <=> Glycine + Acetaldehyde (R00751, EC 4.1.2.48). Catalysed by threonine aldolase: RPB_3700, RPB_4433.
Aminoacetone => Methylglyoxal. Aminoacetone + H2O + Oxygen <=> Methylglyoxal + Ammonia + Hydrogen peroxide (R02529, EC 1.4.3.21, 1.4.3.4). Catalysed by monoamine oxidase: RPB_0104; primary-amine oxidase: RPB_1133.
Glycine <=> Glyoxylate. Glycine + 2-Oxoglutarate <=> Glyoxylate + L-Glutamate (R00372, EC 2.6.1.44). Catalysed by alanine-glyoxylate transaminase / serine-glyoxylate transaminase / serine-pyruvate transaminase: RPB_4629.
Glycine => 5-Aminolevulinate. Succinyl-CoA + Glycine <=> 5-Aminolevulinate + CoA + CO2 (R00830, EC 2.3.1.37). Catalysed by 5-aminolevulinate synthase: RPB_3969, RPB_4563.
Glycine <=> L-Allothreonine. L-Allothreonine <=> Glycine + Acetaldehyde (R06171, EC 4.1.2.48). Catalysed by threonine aldolase: RPB_3700, RPB_4433.
L-Threonine => 2-Oxobutanoate. L-Threonine <=> 2-Oxobutanoate + Ammonia (R00996, EC 4.3.1.19). Catalysed by threonine dehydratase: RPB_1623.
L-Serine <=> Hydroxypyruvate. L-Serine + Pyruvate <=> Hydroxypyruvate + L-Alanine (R00585, EC 2.6.1.51). Catalysed by alanine-glyoxylate transaminase / serine-glyoxylate transaminase / serine-pyruvate transaminase: RPB_4629.
L-Serine <=> Glycine. L-Serine + Glyoxylate <=> Hydroxypyruvate + Glycine (R00588, EC 2.6.1.45). Catalysed by alanine-glyoxylate transaminase / serine-glyoxylate transaminase / serine-pyruvate transaminase: RPB_4629.
L-Serine => Phosphatidylserine. CDP-diacylglycerol + L-Serine <=> CMP + Phosphatidylserine (R01800, EC 2.7.8.8). Catalysed by CDP-diacylglycerol---serine O-phosphatidyltransferase: RPB_3366.
L-Serine => L-Tryptophan. L-Serine + Indoleglycerol phosphate <=> L-Tryptophan + D-Glyceraldehyde 3-phosphate + H2O (R02722, EC 4.2.1.20). Catalysed by tryptophan synthase alpha chain: RPB_0634; tryptophan synthase beta chain: RPB_0635; tryptophan synthase beta chain: RPB_3714.
D-Glycerate <=> Hydroxypyruvate. D-Glycerate + NAD+ <=> Hydroxypyruvate + NADH + H+ (R01388, EC 1.1.1.81). Catalysed by glyoxylate/hydroxypyruvate reductase: RPB_1647.
D-Glycerate <=> Hydroxypyruvate. D-Glycerate + NADP+ <=> Hydroxypyruvate + NADPH + H+ (R01392, EC 1.1.1.79, 1.1.1.81). Catalysed by glyoxylate/hydroxypyruvate reductase: RPB_1647.
D-Glycerate => 2-Phospho-D-glycerate. D-Glycerate + ATP <=> 2-Phospho-D-glycerate + ADP (R08572, EC 2.7.1.165). Catalysed by glycerate 2-kinase: RPB_3567.
2-Phospho-D-glycerate <=> 3-Phospho-D-glycerate (R01518, EC 5.4.2.12). Catalysed by 2,3-bisphosphoglycerate-independent phosphoglycerate mutase: RPB_0436.

[Modules complete in this genome]
Serine biosynthesis, glycerate-3P => serine (M00020)
Threonine biosynthesis, aspartate => homoserine => threonine (M00018)
Glycine cleavage system (M00621)
